One subsystem of 521006.8 (emmamglass/PATHGENN), a genome-scale metabolic model of Neisseria gonorrhoeae NCCP11945: 5 reactions and 3 genes.
The model file names no subsystems; reactions are grouped by the subsystem or pathway that their identifiers have in BiGG, VMH, KEGG or MetaCyc, so a group may be only a fragment of its pathway.
Identifiers like nla:NLA_2780 are KEGG genes, often of other species, which seem to stand in for this genome's matching genes.

- 6-Methylmercaptopurine + PRPP ⇌ 6-Methylthioinosine-5'-monophosphate + PPi + H+ in the cytosol. 6-Methylthiopurine 5'-Monophosphate Ribonucleotide:Diphosphate Phospho-D-Ribosyltransferase (EC 2.4.2.8), encoded by nla:NLA_2780.
- Mercaptopurine + PRPP ⇌ 6-Thioinosine 5'-monophosphate + PPi + H+ in the cytosol. 6-Thioinosine 5'-Monophosphate:Diphosphate Phospho-D-Ribosyltransferase (EC 2.4.2.8), encoded by nla:NLA_2780.
- 6-Thioinosine 5'-monophosphate + H2O + NAD ⇌ 6-Thioxanthine 5'-monophosphate + NADH + H+ in the cytosol. 6-thioinosine 5'-monophosphate:NAD+ oxidoreductase (EC 1.1.1.205), encoded by ngk:NGK_1012.
- H2O + ATP + L-Glutamine + 6-Thioxanthine 5'-monophosphate ⇌ 6-Thioguanosine monophosphate + PPi + AMP + L-Glutamate + 3 H+ in the cytosol. 6-Thioxanthine 5'-Monophosphate:L-Glutamine Amido-Ligase (Amp-Forming) (EC 6.3.5.2), encoded by ngk:NGK_2643.
- Thioguanine + PRPP ⇌ 6-Thioguanosine monophosphate + PPi + H+ in the cytosol. 6-Thioguanosine Monophosphate:Diphosphate Phospho-D-Ribosyltransferase (EC 2.4.2.8), encoded by nla:NLA_2780.

Subsystem: Drug metabolism - other enzymes